Biosynthesis of siderophore group nonribosomal peptides in Halogeometricum borinquense (strain ATCC 700274 / DSM 11551 / JCM 10706 / PR3)
Subsystem of Path2Models BMID000000141897, a genome-scale metabolic model of Halogeometricum borinquense (strain ATCC 700274 / DSM 11551 / JCM 10706 / PR3). It holds 1 reaction and 2 genes.
The model assigns no subsystems; reactions are grouped by the KEGG pathway of their KEGG reaction, so a group may be only a fragment of its pathway. Arrows are two-way because the pipeline did not curate directions.

reaction | equation | compartment | EC | gene rule | PMID
chorismate hydroxymutase | chorismate(2-) <-> isochorismate(2-) | intracellular | 5.4.4.2, 5.4.99.6 | HBOR_RS08505 [Hbor_17630] or MetaCyc_GCNS_1762_MONOMER | -

Genes: HBOR_RS08505, MetaCyc_GCNS_1762_MONOMER